Biosynthesis of amino acids - Burkholderia anthina
KEGG pathway bann01230
Organism: Burkholderia anthina (Prokaryotes > Bacteria > Betaproteobacteria > Burkholderia)
The steps and any description are KEGG's general ones. This genome's genes are matched to them by orthology.
Only part of this genome's gene assignments is listed here.
Class: Pathway map

This map presents a modular architecture of the biosynthesis pathways of twenty amino acids, which may be viewed as consisting of the core part and its extensions. The core part is the KEGG module for conversion of three-carbon compounds from glyceraldehyde-3P to pyruvate, together with the pathways around serine and glycine. This KEGG module is the most conserved one in the KEGG MODULE database and is found in almost all the completely sequenced genomes. The extensions are the pathways containing the reaction modules RM001, RM033, RM032, and RM002 for biosynthesis of branched-chain amino acids (left) and basic amino acids (bottom), and the pathways for biosynthesis of histidine and aromatic amino acids (top right). It is interesting to note that the so-called essential amino acids that cannot be synthesized in human and other organisms generally appear in these extensions. Furthermore, the bottom extension of basic amino acids appears to be most divergent containing multiple pathways for lysine biosynthesis and multiple gene sets for arginine biosynthesis.

## Valine/isoleucine biosynthesis, pyruvate => valine / 2-oxobutanoate => isoleucine (module M00019, complete in this genome)
Step 1: Pyruvate => (S)-2-Acetolactate. (S)-2-Acetolactate + CO2 <=> 2 Pyruvate (R00226, EC 2.2.1.6). Catalysed by acetolactate synthase I/III small subunit: ilvN (JFN94_11635).
Step 2: (S)-2-Acetolactate <=> 3-Hydroxy-3-methyl-2-oxobutanoic acid (R05071, EC 1.1.1.86). Catalysed by ketol-acid reductoisomerase: ilvC (JFN94_11630).
Step 3: 3-Hydroxy-3-methyl-2-oxobutanoic acid => (R)-2,3-Dihydroxy-3-methylbutanoate. (R)-2,3-Dihydroxy-3-methylbutanoate + NADP+ <=> 3-Hydroxy-3-methyl-2-oxobutanoic acid + NADPH + H+ (R04440, EC 1.1.1.86). Catalysed by ketol-acid reductoisomerase: ilvC.
  Alternative to steps 2-3: (S)-2-Acetolactate => (R)-2,3-Dihydroxy-3-methylbutanoate. (R)-2,3-Dihydroxy-3-methylbutanoate + NADP+ <=> (S)-2-Acetolactate + NADPH + H+ (R04439, EC 1.1.1.86). Catalysed by ketol-acid reductoisomerase: ilvC.
Step 4: (R)-2,3-Dihydroxy-3-methylbutanoate => 3-Methyl-2-oxobutanoic acid. (R)-2,3-Dihydroxy-3-methylbutanoate <=> 3-Methyl-2-oxobutanoic acid + H2O (R04441, EC 4.2.1.9). Catalysed by dihydroxy-acid dehydratase: ilvD (JFN94_12675), ilvD (JFN94_23505).
Step 5: 3-Methyl-2-oxobutanoic acid <=> L-Valine. Reaction R01214.
Step 6: New starting compound: 2-Oxobutanoate => (S)-2-Aceto-2-hydroxybutanoate. Pyruvate + 2-Oxobutanoate <=> (S)-2-Aceto-2-hydroxybutanoate + CO2 (R08648, EC 2.2.1.6). Catalysed by acetolactate synthase I/III small subunit: ilvN.
Step 7: (S)-2-Aceto-2-hydroxybutanoate <=> (R)-3-Hydroxy-3-methyl-2-oxopentanoate (R05069, EC 1.1.1.86). Catalysed by ketol-acid reductoisomerase: ilvC.
Step 8: (R)-3-Hydroxy-3-methyl-2-oxopentanoate => (R)-2,3-Dihydroxy-3-methylpentanoate. (R)-2,3-Dihydroxy-3-methylpentanoate + NADP+ <=> (R)-3-Hydroxy-3-methyl-2-oxopentanoate + NADPH + H+ (R05068, EC 1.1.1.86). Catalysed by ketol-acid reductoisomerase: ilvC.
Step 9: (R)-2,3-Dihydroxy-3-methylpentanoate => (S)-3-Methyl-2-oxopentanoic acid. (R)-2,3-Dihydroxy-3-methylpentanoate <=> (S)-3-Methyl-2-oxopentanoic acid + H2O (R05070, EC 4.2.1.9). Catalysed by dihydroxy-acid dehydratase: ilvD.
Step 10: (S)-3-Methyl-2-oxopentanoic acid <=> L-Isoleucine. Reaction R02199.

## Shikimate pathway, phosphoenolpyruvate + erythrose-4P => chorismate (module M00022, complete in this genome)
Step 1: Phosphoenolpyruvate + D-Erythrose 4-phosphate => 2-Dehydro-3-deoxy-D-arabino-heptonate 7-phosphate. Phosphoenolpyruvate + D-Erythrose 4-phosphate + H2O <=> 2-Dehydro-3-deoxy-D-arabino-heptonate 7-phosphate + Orthophosphate (R01826, EC 2.5.1.54). Catalysed by 3-deoxy-7-phosphoheptulonate synthase: aroG (JFN94_03410), JFN94_17870.
Step 2: 2-Dehydro-3-deoxy-D-arabino-heptonate 7-phosphate => 3-Dehydroquinate. 2-Dehydro-3-deoxy-D-arabino-heptonate 7-phosphate <=> 3-Dehydroquinate + Orthophosphate (R03083, EC 4.2.3.4). Catalysed by 3-dehydroquinate synthase: aroB (JFN94_01595).
Step 3: 3-Dehydroquinate => 3-Dehydroshikimate. 3-Dehydroquinate <=> 3-Dehydroshikimate + H2O (R03084, EC 4.2.1.10). Catalysed by 3-dehydroquinate dehydratase II: aroQ (JFN94_02755), aroQ (JFN94_16875).
Step 4: 3-Dehydroshikimate => Shikimate. Shikimate + NADP+ <=> 3-Dehydroshikimate + NADPH + H+ (R02413, EC 1.1.1.25). Catalysed by shikimate dehydrogenase: aroE (JFN94_02785).
Step 5: Shikimate => Shikimate 3-phosphate. Reaction R02412.
Step 6: Shikimate 3-phosphate => 5-O-(1-Carboxyvinyl)-3-phosphoshikimate. Phosphoenolpyruvate + Shikimate 3-phosphate <=> Orthophosphate + 5-O-(1-Carboxyvinyl)-3-phosphoshikimate (R03460, EC 2.5.1.19). Catalysed by 3-phosphoshikimate 1-carboxyvinyltransferase: aroA (JFN94_05045).
Step 7: 5-O-(1-Carboxyvinyl)-3-phosphoshikimate => Chorismate. 5-O-(1-Carboxyvinyl)-3-phosphoshikimate <=> Chorismate + Orthophosphate (R01714, EC 4.2.3.5). Catalysed by chorismate synthase: aroC (JFN94_07430).

## Histidine biosynthesis, PRPP => histidine (module M00026, complete in this genome)
Step 1: 5-Phospho-alpha-D-ribose 1-diphosphate => 1-(5-Phospho-D-ribosyl)-ATP. 1-(5-Phospho-D-ribosyl)-ATP + Diphosphate <=> ATP + 5-Phospho-alpha-D-ribose 1-diphosphate (R01071, EC 2.4.2.17). Catalysed by ATP phosphoribosyltransferase regulatory subunit: JFN94_09065.
Step 2: 1-(5-Phospho-D-ribosyl)-ATP => Phosphoribosyl-AMP. 1-(5-Phospho-D-ribosyl)-ATP + H2O <=> Phosphoribosyl-AMP + Diphosphate (R04035, EC 3.6.1.31). Catalysed by phosphoribosyl-ATP pyrophosphohydrolase: JFN94_01795.
Step 3: Phosphoribosyl-AMP => 5-(5-Phospho-D-ribosylaminoformimino)-1-(5-phosphoribosyl)-imidazole-4-carboxamide. Phosphoribosyl-AMP + H2O <=> 5-(5-Phospho-D-ribosylaminoformimino)-1-(5-phosphoribosyl)-imidazole-4-carboxamide (R04037, EC 3.5.4.19). Catalysed by phosphoribosyl-AMP cyclohydrolase: hisI (JFN94_01790).
Step 4: 5-(5-Phospho-D-ribosylaminoformimino)-1-(5-phosphoribosyl)-imidazole-4-carboxamide <=> N-(5'-Phospho-D-1'-ribulosylformimino)-5-amino-1-(5''-phospho-D-ribosyl)-4-imidazolecarboxamide (R04640, EC 5.3.1.16). Catalysed by phosphoribosylformimino-5-aminoimidazole carboxamide ribotide isomerase: hisA (JFN94_01780).
Step 5: N-(5'-Phospho-D-1'-ribulosylformimino)-5-amino-1-(5''-phospho-D-ribosyl)-4-imidazolecarboxamide => D-erythro-1-(Imidazol-4-yl)glycerol 3-phosphate. N-(5'-Phospho-D-1'-ribulosylformimino)-5-amino-1-(5''-phospho-D-ribosyl)-4-imidazolecarboxamide + L-Glutamine <=> D-erythro-1-(Imidazol-4-yl)glycerol 3-phosphate + 1-(5'-Phosphoribosyl)-5-amino-4-imidazolecarboxamide + L-Glutamate (R04558, EC 4.3.2.10). Catalysed by imidazole glycerol-phosphate synthase subunit HisF: hisF (JFN94_01785); imidazole glycerol-phosphate synthase subunit HisH: hisH (JFN94_01775).
Step 6: D-erythro-1-(Imidazol-4-yl)glycerol 3-phosphate => 3-(Imidazol-4-yl)-2-oxopropyl phosphate. D-erythro-1-(Imidazol-4-yl)glycerol 3-phosphate <=> 3-(Imidazol-4-yl)-2-oxopropyl phosphate + H2O (R03457, EC 4.2.1.19). Catalysed by imidazoleglycerol-phosphate dehydratase: hisB (JFN94_01765).
Step 7: 3-(Imidazol-4-yl)-2-oxopropyl phosphate => L-Histidinol phosphate. Reaction R03243.
Step 8: L-Histidinol phosphate => L-Histidinol. Reaction R03013.
Step 9: L-Histidinol => L-Histidinal. L-Histidinol + NAD+ <=> L-Histidinal + NADH + H+ (R03012, EC 1.1.1.23). Catalysed by histidinol dehydrogenase: hisD (JFN94_01755).
Step 10: L-Histidinal => L-Histidine. L-Histidinal + H2O + NAD+ <=> L-Histidine + NADH + H+ (R01163, EC 1.1.1.23). Catalysed by histidinol dehydrogenase: hisD.

## Ornithine biosynthesis, glutamate => ornithine (module M00028, complete in this genome)
Step 1: L-Glutamate => N-Acetyl-L-glutamate. Acetyl-CoA + L-Glutamate <=> CoA + N-Acetyl-L-glutamate (R00259, EC 2.3.1.1). Catalysed by glutamate N-acetyltransferase / amino-acid N-acetyltransferase: argJ (JFN94_02575); amino-acid N-acetyltransferase: argA (JFN94_10980).
Step 2: N-Acetyl-L-glutamate => N-Acetyl-L-glutamate 5-phosphate. ATP + N-Acetyl-L-glutamate <=> ADP + N-Acetyl-L-glutamate 5-phosphate (R02649, EC 2.7.2.8). Catalysed by acetylglutamate kinase: argB (JFN94_15815).
Step 3: N-Acetyl-L-glutamate 5-phosphate => N-Acetyl-L-glutamate 5-semialdehyde. N-Acetyl-L-glutamate 5-semialdehyde + Orthophosphate + NADP+ <=> N-Acetyl-L-glutamate 5-phosphate + NADPH + H+ (R03443, EC 1.2.1.38). Catalysed by N-acetyl-gamma-glutamyl-phosphate reductase: argC (JFN94_01145), argC (JFN94_18305).
Step 4: N-Acetyl-L-glutamate 5-semialdehyde => N-Acetylornithine. N-Acetylornithine + 2-Oxoglutarate <=> N-Acetyl-L-glutamate 5-semialdehyde + L-Glutamate (R02283, EC 2.6.1.11). Catalysed by acetylornithine/N-succinyldiaminopimelate aminotransferase: JFN94_12815.
Step 5: N-Acetylornithine => L-Ornithine. N-Acetylornithine + H2O <=> Acetate + L-Ornithine (R00669, EC 3.5.1.16). Catalysed by acetylornithine deacetylase: argE (JFN94_09840). Alternatively: N-Acetylornithine + L-Glutamate <=> L-Ornithine + N-Acetyl-L-glutamate (R02282, EC 2.3.1.35). Catalysed by glutamate N-acetyltransferase / amino-acid N-acetyltransferase: argJ.

## Lysine biosynthesis, succinyl-DAP pathway, aspartate => lysine (module M00016, complete in this genome)
Step 1: L-Aspartate => 4-Phospho-L-aspartate. Reaction R00480.
Step 2: 4-Phospho-L-aspartate => L-Aspartate 4-semialdehyde. L-Aspartate 4-semialdehyde + Orthophosphate + NADP+ <=> 4-Phospho-L-aspartate + NADPH + H+ (R02291, EC 1.2.1.11). Catalysed by aspartate-semialdehyde dehydrogenase: asd (JFN94_22515).
Step 3: L-Aspartate 4-semialdehyde => (2S,4S)-4-Hydroxy-2,3,4,5-tetrahydrodipicolinate. Reaction R10147.
Step 4: (2S,4S)-4-Hydroxy-2,3,4,5-tetrahydrodipicolinate => 2,3,4,5-Tetrahydrodipicolinate. Reaction R04198 or R04199.
Step 5: 2,3,4,5-Tetrahydrodipicolinate => N-Succinyl-2-L-amino-6-oxoheptanedioate. Succinyl-CoA + 2,3,4,5-Tetrahydrodipicolinate + H2O <=> CoA + N-Succinyl-2-L-amino-6-oxoheptanedioate (R04365, EC 2.3.1.117). Catalysed by 2,3,4,5-tetrahydropyridine-2,6-dicarboxylate N-succinyltransferase: dapD (JFN94_10225).
Step 6: N-Succinyl-2-L-amino-6-oxoheptanedioate => N-Succinyl-LL-2,6-diaminoheptanedioate. N-Succinyl-LL-2,6-diaminoheptanedioate + 2-Oxoglutarate <=> N-Succinyl-2-L-amino-6-oxoheptanedioate + L-Glutamate (R04475, EC 2.6.1.17). Catalysed by acetylornithine/N-succinyldiaminopimelate aminotransferase: JFN94_12815.
Step 7: N-Succinyl-LL-2,6-diaminoheptanedioate => LL-2,6-Diaminoheptanedioate. N-Succinyl-LL-2,6-diaminoheptanedioate + H2O <=> Succinate + LL-2,6-Diaminoheptanedioate (R02734, EC 3.5.1.18). Catalysed by succinyl-diaminopimelate desuccinylase: dapE (JFN94_10235).
Step 8: LL-2,6-Diaminoheptanedioate <=> meso-2,6-Diaminoheptanedioate (R02735, EC 5.1.1.7). Catalysed by diaminopimelate epimerase: dapF (JFN94_15760), dapF (JFN94_17860).
Step 9: meso-2,6-Diaminoheptanedioate => L-Lysine. meso-2,6-Diaminoheptanedioate <=> L-Lysine + CO2 (R00451, EC 4.1.1.20). Catalysed by diaminopimelate decarboxylase: lysA (JFN94_28395).

## Tryptophan biosynthesis, chorismate => tryptophan (module M00023, complete in this genome)
Step 1: Chorismate => Anthranilate. Chorismate + Ammonia <=> Anthranilate + Pyruvate + H2O (R00985, EC 4.1.3.27). Catalysed by anthranilate synthase component I: JFN94_02365; anthranilate synthase component II: JFN94_02360. Alternatively: Chorismate + L-Glutamine <=> Anthranilate + Pyruvate + L-Glutamate (R00986, EC 4.1.3.27). Catalysed by anthranilate synthase component I: JFN94_02365; anthranilate synthase component II: JFN94_02360.
Step 2: Anthranilate => N-(5-Phospho-D-ribosyl)anthranilate. N-(5-Phospho-D-ribosyl)anthranilate + Diphosphate <=> Anthranilate + 5-Phospho-alpha-D-ribose 1-diphosphate (R01073, EC 2.4.2.18). Catalysed by anthranilate phosphoribosyltransferase: trpD (JFN94_02355).
Step 3: N-(5-Phospho-D-ribosyl)anthranilate => 1-(2-Carboxyphenylamino)-1-deoxy-D-ribulose 5-phosphate. Reaction R03509.
Step 4: 1-(2-Carboxyphenylamino)-1-deoxy-D-ribulose 5-phosphate => Indoleglycerol phosphate. 1-(2-Carboxyphenylamino)-1-deoxy-D-ribulose 5-phosphate <=> Indoleglycerol phosphate + CO2 + H2O (R03508, EC 4.1.1.48). Catalysed by indole-3-glycerol phosphate synthase: trpC (JFN94_02350).
Step 5: Indoleglycerol phosphate => L-Tryptophan. L-Serine + Indoleglycerol phosphate <=> L-Tryptophan + D-Glyceraldehyde 3-phosphate + H2O (R02722, EC 4.2.1.20). Catalysed by tryptophan synthase alpha chain: JFN94_22545; tryptophan synthase beta chain: trpB (JFN94_22535).

## Pentose phosphate pathway, non-oxidative phase, fructose-6P => ribose-5P (module M00007, complete in this genome)
Step 1: D-Fructose 6-phosphate + D-Glyceraldehyde 3-phosphate <=> D-Erythrose 4-phosphate + D-Xylulose 5-phosphate (R01067, EC 2.2.1.1). Catalysed by transketolase: tkt (JFN94_02905).
Step 2: D-Erythrose 4-phosphate + D-Fructose 6-phosphate <=> Sedoheptulose 7-phosphate + D-Glyceraldehyde 3-phosphate. Sedoheptulose 7-phosphate + D-Glyceraldehyde 3-phosphate <=> D-Erythrose 4-phosphate + D-Fructose 6-phosphate (R08575, EC 2.2.1.2). Catalysed by transaldolase: tal (JFN94_11995).
Step 3: Sedoheptulose 7-phosphate + D-Glyceraldehyde 3-phosphate <=> D-Ribose 5-phosphate + D-Xylulose 5-phosphate (R01641, EC 2.2.1.1). Catalysed by transketolase: tkt.
Step 4: D-Xylulose 5-phosphate <=> D-Ribulose 5-phosphate. D-Ribulose 5-phosphate <=> D-Xylulose 5-phosphate (R01529, EC 5.1.3.1). Catalysed by ribulose-phosphate 3-epimerase: rpe (JFN94_02375).
Step 5: D-Ribulose 5-phosphate <=> D-Ribose 5-phosphate. D-Ribose 5-phosphate <=> D-Ribulose 5-phosphate (R01056, EC 5.3.1.6). Catalysed by ribose 5-phosphate isomerase A: rpiA (JFN94_07890).

## Glycolysis, core module involving three-carbon compounds (module M00002, complete in this genome)
Step 1: Glycerone phosphate <=> D-Glyceraldehyde 3-phosphate. Reaction R01015.
Step 2: D-Glyceraldehyde 3-phosphate <=> 3-Phospho-D-glyceroyl phosphate. D-Glyceraldehyde 3-phosphate + Orthophosphate + NAD+ <=> 3-Phospho-D-glyceroyl phosphate + NADH + H+ (R01061, EC 1.2.1.12). Catalysed by glyceraldehyde 3-phosphate dehydrogenase (phosphorylating): gap (JFN94_02910).
Step 3: 3-Phospho-D-glyceroyl phosphate <=> 3-Phospho-D-glycerate. Reaction R01512.
Step 4: 3-Phospho-D-glycerate <=> 2-Phospho-D-glycerate. 2-Phospho-D-glycerate <=> 3-Phospho-D-glycerate (R01518, EC 5.4.2.11). Catalysed by 2,3-bisphosphoglycerate-dependent phosphoglycerate mutase: gpmA (JFN94_14655); 2,3-bisphosphoglycerate-dependent phosphoglycerate mutase: JFN94_03155.
Step 5: 2-Phospho-D-glycerate <=> Phosphoenolpyruvate. 2-Phospho-D-glycerate <=> Phosphoenolpyruvate + H2O (R00658, EC 4.2.1.11). Catalysed by enolase 1/2/3: eno (JFN94_10715).
Step 6: Phosphoenolpyruvate => Pyruvate. ATP + Pyruvate <=> ADP + Phosphoenolpyruvate (R00200, EC 2.7.1.40). Catalysed by pyruvate kinase: pyk (JFN94_13475).

## Serine biosynthesis, glycerate-3P => serine (module M00020, complete in this genome)
Step 1: 3-Phospho-D-glycerate <=> 3-Phosphonooxypyruvate. 3-Phospho-D-glycerate + NAD+ <=> 3-Phosphonooxypyruvate + NADH + H+ (R01513, EC 1.1.1.95). Catalysed by D-3-phosphoglycerate dehydrogenase / 2-oxoglutarate reductase: JFN94_16030.
Step 2: 3-Phosphonooxypyruvate <=> O-Phospho-L-serine. O-Phospho-L-serine + 2-Oxoglutarate <=> 3-Phosphonooxypyruvate + L-Glutamate (R04173, EC 2.6.1.52). Catalysed by phosphoserine aminotransferase: serC (JFN94_05030).
Step 3: O-Phospho-L-serine => L-Serine. O-Phospho-L-serine + H2O <=> L-Serine + Orthophosphate (R00582, EC 3.1.3.3). Catalysed by phosphoserine phosphatase: serB (JFN94_08960).

## Phenylalanine biosynthesis, chorismate => phenylpyruvate => phenylalanine (module M00024, complete in this genome)
Step 1: Chorismate <=> Prephenate (R01715, EC 5.4.99.5). Catalysed by chorismate mutase / prephenate dehydratase: pheA (JFN94_05035).
Step 2: Prephenate => Phenylpyruvate. Prephenate <=> Phenylpyruvate + H2O + CO2 (R01373, EC 4.2.1.51). Catalysed by chorismate mutase / prephenate dehydratase: pheA.
Step 3: Phenylpyruvate => L-Phenylalanine. L-Phenylalanine + 2-Oxoglutarate <=> Phenylpyruvate + L-Glutamate (R00694, EC 2.6.1.1). Catalysed by aspartate aminotransferase: JFN94_26465.

## Citrate cycle, first carbon oxidation, oxaloacetate => 2-oxoglutarate (module M00010, complete in this genome)
Step 1: Oxaloacetate + Acetyl-CoA => Citrate. Citrate + CoA <=> Acetyl-CoA + H2O + Oxaloacetate (R00351, EC 2.3.3.1, 2.3.3.5). Catalysed by citrate synthase: JFN94_13025; 2-methylcitrate synthase: prpC (JFN94_17645).
Step 2: Citrate => Isocitrate. Citrate <=> cis-Aconitate + H2O (R01325, EC 4.2.1.3). Catalysed by aconitate hydratase A / 2-methylisocitrate dehydratase: acnA (JFN94_22385). Then: Isocitrate <=> cis-Aconitate + H2O (R01900, EC 4.2.1.3). Catalysed by aconitate hydratase A / 2-methylisocitrate dehydratase: acnA. Alternatively: Citrate <=> Isocitrate (R01324, EC 4.2.1.3). Catalysed by aconitate hydratase A / 2-methylisocitrate dehydratase: acnA.
Step 3: Isocitrate => 2-Oxoglutarate. Isocitrate + NADP+ <=> Oxalosuccinate + NADPH + H+ (R01899, EC 1.1.1.42). Catalysed by isocitrate dehydrogenase: JFN94_12975, icd (JFN94_12980). Then: Oxalosuccinate <=> 2-Oxoglutarate + CO2 (R00268, EC 1.1.1.42). Catalysed by isocitrate dehydrogenase: JFN94_12975, icd. Alternatively: Isocitrate + NADP+ <=> 2-Oxoglutarate + CO2 + NADPH + H+ (R00267, EC 1.1.1.42). Catalysed by isocitrate dehydrogenase: JFN94_12975, icd.

## Arginine biosynthesis, ornithine => arginine (module M00844, complete in this genome)
Step 1: Carbamoyl phosphate + L-Ornithine => L-Citrulline. Carbamoyl phosphate + L-Ornithine <=> Orthophosphate + L-Citrulline (R01398, EC 2.1.3.3). Catalysed by ornithine carbamoyltransferase: argF (JFN94_13125).
Step 2: L-Citrulline + L-Aspartate => N-(L-Arginino)succinate. ATP + L-Citrulline + L-Aspartate <=> AMP + Diphosphate + N-(L-Arginino)succinate (R01954, EC 6.3.4.5). Catalysed by argininosuccinate synthase: argG (JFN94_21185).
Step 3: N-(L-Arginino)succinate => L-Arginine + Fumarate. N-(L-Arginino)succinate <=> Fumarate + L-Arginine (R01086, EC 4.3.2.1). Catalysed by argininosuccinate lyase: argH (JFN94_12490).

## Isoleucine biosynthesis, pyruvate => 2-oxobutanoate (module M00535, partly present)
Step 1: Pyruvate => (R)-2-Methylmalate. Reaction R07399.
Step 2: (R)-2-Methylmalate => 2-Methylmaleate. (R)-2-Methylmalate <=> 2-Methylmaleate + H2O (R03896, EC 4.2.1.35). Catalysed by 3-isopropylmalate/(R)-2-methylmalate dehydratase large subunit: leuC (JFN94_22490); 3-isopropylmalate/(R)-2-methylmalate dehydratase small subunit: leuD (JFN94_22500).
Step 3: 2-Methylmaleate => D-erythro-3-Methylmalate. 2-Methylmaleate + H2O <=> D-erythro-3-Methylmalate (R03898, EC 4.2.1.35). Catalysed by 3-isopropylmalate/(R)-2-methylmalate dehydratase large subunit: leuC; 3-isopropylmalate/(R)-2-methylmalate dehydratase small subunit: leuD.
Step 4: D-erythro-3-Methylmalate => 2-Oxobutanoate. 2-Oxobutanoate + CO2 + NADH + H+ <=> D-erythro-3-Methylmalate + NAD+ (R00994, EC 1.1.1.85). Catalysed by 3-isopropylmalate dehydrogenase: leuB (JFN94_22505).

## Further reactions
  L-Homoserine => O-Succinyl-L-homoserine. Succinyl-CoA + L-Homoserine <=> CoA + O-Succinyl-L-homoserine (R01777, EC 2.3.1.46). Catalysed by homoserine O-acetyltransferase/O-succinyltransferase: JFN94_15855.
  L-Cystathionine => L-Homocysteine. L-Cystathionine + H2O <=> L-Homocysteine + Ammonia + Pyruvate (R01286, EC 4.4.1.13). Catalysed by cysteine-S-conjugate beta-lyase: JFN94_08965, metC (JFN94_28420).
  L-Homocysteine => L-Methionine. 5-Methyltetrahydropteroyltri-L-glutamate + L-Homocysteine <=> Tetrahydropteroyltri-L-glutamate + L-Methionine (R04405, EC 2.1.1.14). Catalysed by 5-methyltetrahydropteroyltriglutamate--homocysteine methyltransferase: metE (JFN94_16750).
  N-Acetyl-L-citrulline => L-Citrulline. N-Acetyl-L-citrulline + H2O <=> Acetate + L-Citrulline (R09107, EC 3.5.1.16). Catalysed by acetylornithine deacetylase: argE.
  L-Threonine => 2-Oxobutanoate. L-Threonine <=> 2-Oxobutanoate + Ammonia (R00996, EC 4.3.1.19). Catalysed by L-serine/L-threonine ammonia-lyase: JFN94_06125.
  S-Adenosyl-L-homocysteine => S-Ribosyl-L-homocysteine. S-Adenosyl-L-homocysteine + H2O <=> S-Ribosyl-L-homocysteine + Adenine (R00194, EC 3.2.2.9). Catalysed by adenosylhomocysteine nucleosidase: JFN94_07340.
  D-Fructose 1,6-bisphosphate <=> D-Glyceraldehyde 3-phosphate. D-Fructose 1,6-bisphosphate <=> Glycerone phosphate + D-Glyceraldehyde 3-phosphate (R01068, EC 4.1.2.13). Catalysed by fructose-bisphosphate aldolase, class II: JFN94_13470.
  3-(4-Hydroxyphenyl)pyruvate => L-Tyrosine. L-Tyrosine + 2-Oxoglutarate <=> 3-(4-Hydroxyphenyl)pyruvate + L-Glutamate (R00734, EC 2.6.1.1). Catalysed by aspartate aminotransferase: JFN94_26465.
  L-Arogenate => L-Phenylalanine. L-Arogenate <=> L-Phenylalanine + H2O + CO2 (R00691, EC 4.2.1.51). Catalysed by chorismate mutase / prephenate dehydratase: pheA.
  L-Serine => O-Acetyl-L-serine. L-Serine + Acetyl-CoA <=> O-Acetyl-L-serine + CoA (R00586, EC 2.3.1.30). Catalysed by serine O-acetyltransferase: JFN94_20340.
  3-Methyl-2-oxobutanoic acid => alpha-Isopropylmalate. alpha-Isopropylmalate + CoA <=> Acetyl-CoA + 3-Methyl-2-oxobutanoic acid + H2O (R01213, EC 2.3.3.13). Catalysed by 2-isopropylmalate synthase: JFN94_11615, leuA (JFN94_14435), leuA (JFN94_19240).
  alpha-Isopropylmalate => (2R,3S)-3-Isopropylmalate. (2R,3S)-3-Isopropylmalate <=> alpha-Isopropylmalate (R10170, EC 4.2.1.33). Catalysed by 3-isopropylmalate/(R)-2-methylmalate dehydratase large subunit: leuC; 3-isopropylmalate/(R)-2-methylmalate dehydratase small subunit: leuD.
  (2R,3S)-3-Isopropylmalate => 4-Methyl-2-oxopentanoate. (2R,3S)-3-Isopropylmalate + NAD+ <=> 4-Methyl-2-oxopentanoate + CO2 + NADH + H+ (R10052, EC 1.1.1.85). Catalysed by 3-isopropylmalate dehydrogenase: leuB.
  L-Aspartate <=> Oxaloacetate. L-Aspartate + 2-Oxoglutarate <=> Oxaloacetate + L-Glutamate (R00355, EC 2.6.1.1). Catalysed by aspartate aminotransferase: JFN94_26465.
  L-Aspartate => L-Asparagine. ATP + L-Aspartate + L-Glutamine + H2O <=> AMP + Diphosphate + L-Asparagine + L-Glutamate (R00578, EC 6.3.5.4). Catalysed by asparagine synthase (glutamine-hydrolysing): asnB (JFN94_28315).
  L-Glutamate => L-Glutamine. ATP + L-Glutamate + Ammonia <=> ADP + Orthophosphate + L-Glutamine (R00253, EC 6.3.1.2). Catalysed by glutamine synthetase: glnA (JFN94_10945), JFN94_15295.
  L-Glutamine => L-Glutamate. 2 L-Glutamate + NADP+ <=> L-Glutamine + 2-Oxoglutarate + NADPH + H+ (R00114, EC 1.4.1.13). Catalysed by glutamate synthase (NADPH) large chain: JFN94_01640.
  L-Threonine <=> Glycine. L-Threonine <=> Glycine + Acetaldehyde (R00751, EC 4.1.2.48). Catalysed by threonine aldolase: ltaE (JFN94_17525).
  L-Serine => Pyruvate. L-Serine <=> Pyruvate + Ammonia (R00220, EC 4.3.1.17, 4.3.1.19). Catalysed by L-serine/L-threonine ammonia-lyase: JFN94_06125.
  2-Oxoglutarate <=> L-Glutamate. L-Alanine + 2-Oxoglutarate <=> Pyruvate + L-Glutamate (R00258, EC 2.6.1.2). Catalysed by alanine-synthesizing transaminase: JFN94_09335.
  O-Acetyl-L-serine => S-Sulfo-L-cysteine. O-Acetyl-L-serine + Thiosulfate <=> S-Sulfo-L-cysteine + Acetate (R03132, EC 2.5.1.144). Catalysed by S-sulfo-L-cysteine synthase (O-acetyl-L-serine-dependent): cysM (JFN94_05095).
  L-Histidinol => L-Histidine. L-Histidinol + 2 NAD+ + H2O <=> L-Histidine + 2 NADH + 2 H+ (R01158, EC 1.1.1.23). Catalysed by histidinol dehydrogenase: hisD.

## Modules complete in this genome
  Valine/isoleucine biosynthesis, pyruvate => valine / 2-oxobutanoate => isoleucine (M00019)
  Serine biosynthesis, glycerate-3P => serine (M00020)
  Shikimate pathway, phosphoenolpyruvate + erythrose-4P => chorismate (M00022)
  Tryptophan biosynthesis, chorismate => tryptophan (M00023)
  Phenylalanine biosynthesis, chorismate => phenylpyruvate => phenylalanine (M00024)
  Tyrosine biosynthesis, chorismate => HPP => tyrosine (M00025)
  Histidine biosynthesis, PRPP => histidine (M00026)
  Ornithine biosynthesis, glutamate => ornithine (M00028)
  Citrate cycle, first carbon oxidation, oxaloacetate => 2-oxoglutarate (M00010)
  Glycolysis, core module involving three-carbon compounds (M00002)
  Pentose phosphate pathway, non-oxidative phase, fructose-6P => ribose-5P (M00007)
  Lysine biosynthesis, succinyl-DAP pathway, aspartate => lysine (M00016)
  Isoleucine biosynthesis, threonine => 2-oxobutanoate => isoleucine (M00570)
  Leucine biosynthesis, 2-oxoisovalerate => 2-oxoisocaproate (M00432)
  Arginine biosynthesis, ornithine => arginine (M00844)
